1437453.6 (emmamglass/ProbioticsAndWomensHealth): genome-scale metabolic model of Streptomyces leeuwenhoekii
File 1437453.6.sbml in the GitHub repository emmamglass/ProbioticsAndWomensHealth.

The model has 1696 reactions, 1817 metabolites and 2164 genes. Metabolites by compartment: cytosol 1771, extracellular 46.
The model file names no subsystems; reactions are grouped by the subsystem or pathway that their identifiers have in BiGG, VMH, KEGG or MetaCyc, so a group may be only a fragment of its pathway.

Subsystems (reactions, genes):
- Reactions with no subsystem: 123, 281
- Purine metabolism: 94, 169
- Pyrimidine metabolism: 76, 84
- Porphyrin and chlorophyll metabolism: 50, 72
- Exchange and demand reactions: 47, 0
- Fatty acid biosynthesis: 43, 78
- Glycine, serine and threonine metabolism: 41, 76
- Arginine and proline metabolism: 39, 77
- Transport: 39, 0
- Cysteine and methionine metabolism: 38, 63
- Glycolysis / Gluconeogenesis: 33, 115
- Biosynthesis of 12-, 14- and 16-membered macrolides: 29, 11
- Benzoate degradation: 24, 62
- Nicotinate and nicotinamide metabolism: 24, 36
- Ubiquinone and other terpenoid-quinone biosynthesis: 24, 57
- Valine, leucine and isoleucine degradation: 24, 69
- Pentose phosphate pathway: 24, 53
- Phenylalanine metabolism: 23, 72
- Fructose and mannose metabolism: 23, 42
- Alanine, aspartate and glutamate metabolism: 22, 60
- Chlorocyclohexane and chlorobenzene degradation: 22, 20
- Amino sugar and nucleotide sugar metabolism: 21, 37
- Metabolism of xenobiotics by cytochrome P450: 21, 14
- Glycerophospholipid metabolism: 20, 38
- Fatty acid elongation: 20, 20
- Histidine metabolism: 19, 38
- Starch and sucrose metabolism: 19, 54
- Tyrosine metabolism: 19, 24
- Tryptophan metabolism: 19, 32
- Valine, leucine and isoleucine biosynthesis: 18, 17
- Phenylalanine, tyrosine and tryptophan biosynthesis: 17, 35
- Galactose metabolism: 16, 37
- Glyoxylate and dicarboxylate metabolism: 16, 41
- Carotenoid biosynthesis: 16, 12
- Methane metabolism: 16, 36
- Pyruvate metabolism: 14, 39
- Glutathione metabolism: 14, 27
- Drug metabolism - other enzymes: 14, 20
- Pentose and glucuronate interconversions: 14, 23
- One carbon pool by folate: 14, 16
- Sesquiterpenoid and triterpenoid biosynthesis: 14, 10
- Pantothenate and CoA biosynthesis: 13, 25
- Vitamin B6 metabolism: 13, 14
- Terpenoid backbone biosynthesis: 13, 20
- Aminobenzoate degradation: 13, 23
- Lysine biosynthesis: 12, 39
- Folate biosynthesis: 12, 21
- Citrate cycle (TCA cycle): 12, 24
- Fatty Acid Degradation: 11, 53
- Inositol phosphate metabolism: 11, 25
- Riboflavin metabolism: 11, 22
- Toluene degradation: 11, 12
- Xylene degradation: 11, 6
- Fluorobenzoate degradation: 11, 10
- Glycerolipid metabolism: 10, 36
- Lipopolysaccharide biosynthesis: 10, 8
- Selenocompound metabolism: 9, 35
- Biosynthesis of ansamycins: 9, 16
- Propanoate metabolism: 9, 14
- Ascorbate and aldarate metabolism: 9, 25
- beta-Alanine metabolism: 9, 31
- Chloroalkane and chloroalkene degradation: 8, 23
- Drug metabolism - cytochrome P450: 8, 17
- Limonene and pinene degradation: 8, 22
- Thiamine metabolism: 8, 13
- Caprolactam degradation: 7, 24
- Sulfur metabolism: 7, 24
- Butanoate metabolism: 7, 10
- Streptomycin biosynthesis: 7, 43
- Biotin metabolism: 7, 13
- Polyketide sugar unit biosynthesis: 7, 7
- Biosynthesis of type II polyketide products: 6, 6
- Sphingolipid metabolism: 6, 21
- Peptidoglycan biosynthesis: 6, 18
- Arachidonic acid metabolism: 6, 3
- Lysine degradation: 6, 8
- alpha-Linolenic acid metabolism: 6, 7
- Glucosinolate biosynthesis: 6, 1
- Taurine and hypotaurine metabolism: 5, 9
- Biosynthesis of unsaturated fatty acids: 5, 37
- Synthesis and degradation of ketone bodies: 5, 9
- Primary bile acid biosynthesis: 5, 4
- Biosynthesis of vancomycin group antibiotics: 5, 5
- Naphthalene degradation: 5, 12
- Geraniol degradation: 5, 12
- C5-Branched dibasic acid metabolism: 5, 7
- Steroid hormone biosynthesis: 5, 2
- Phenylpropanoid biosynthesis: 4, 29
- Penicillin and cephalosporin biosynthesis: 4, 13
- Nitrogen metabolism: 4, 14
- Nitrotoluene degradation: 4, 5
- D-Glutamine and D-glutamate metabolism: 4, 7
- D-Arginine and D-ornithine metabolism: 4, 3
- Phosphonate and phosphinate metabolism: 4, 4
- Cyanoamino acid metabolism: 3, 24
- Puromycin biosynthesis: 3, 2
- Lipoic acid metabolism: 3, 2
- fatty acid beta-oxidation II (peroxisome): 3, 19
- phytyl diphosphate biosynthesis: 3, 3
- Retinol metabolism: 3, 10
- Steroid degradation: 3, 10
- D-Alanine metabolism: 3, 9
- flaviolin dimer and mompain biosynthesis: 2, 2
- N-Glycan biosynthesis: 2, 10
- Butirosin and neomycin biosynthesis: 2, 7
- Carbon fixation in photosynthetic organisms: 2, 10
- Carbon fixation pathways in prokaryotes: 2, 3
- molybdenum cofactor biosynthesis: 2, 9
- Aminoacyl-tRNA biosynthesis: 2, 6
- Styrene degradation: 2, 7
- Biosynthesis of type II polyketide backbone: 2, 5
- Ether lipid metabolism: 2, 3
- Biosynthesis of siderophore group nonribosomal peptides: 2, 2
- Polycyclic aromatic hydrocarbon degradation: 2, 5
- Atrazine degradation: 2, 1
- Tropane, piperidine and pyridine alkaloid biosynthesis: 2, 1
- capsaicin biosynthesis: 2, 0
- pyruvate fermentation to acetate and lactate I: 1, 19
- cyanate degradation: 1, 6
- superpathway of seleno-compound metabolism: 1, 4
- Glycosphingolipid biosynthesis - ganglio series: 1, 4
- glycerol degradation V: 1, 4
- superpathway of cytosolic glycolysis (plants), pyruvate dehydrogenase and TCA cycle: 1, 7
- acetyl-CoA fermentation to butanoate II: 1, 6
- lactose degradation II: 1, 9
- beta-alanine biosynthesis II: 1, 6
- Ethylbenzene degradation: 1, 5
- Tetracycline biosynthesis: 1, 2
- Isoflavonoid biosynthesis: 1, 2
- methanol oxidation to carbon dioxide: 1, 2
- gallate degradation II: 1, 2
- citrate lyase activation: 1, 1
- Monoterpenoid biosynthesis: 1, 1
- unsaturated, even numbered fatty acid beta-oxidation: 1, 4
- Clavulanic acid biosynthesis: 1, 1
- staurosporine biosynthesis: 1, 1
- enterobacterial common antigen biosynthesis: 1, 3
- phenazine-1-carboxylate biosynthesis: 1, 2
- mycinamicin biosynthesis: 1, 1
- trehalose degradation I (low osmolarity): 1, 1
- Dioxin degradation: 1, 2
- rebeccamycin biosynthesis: 1, 1
- patulin biosynthesis: 1, 2
- S-methyl-5'-thioadenosine degradation III: 1, 1
- ribose phosphorylation: 1, 1
- iron reduction and absorption: 1, 0
- L-lysine biosynthesis I: 1, 0
- type IV lipoteichoic acid biosynthesis (S. pneumoniae): 1, 0

Biomass reaction Biomass Reaction: 0.4 Protein biosynthesis + 0.15 RNA transcription + 0.05 DNA replication + 0.05 Lipid + 0.2 Cofactor Pool + 20 H2O + 20 ATP => Biomass + 20 ADP + 20 Phosphate